Lipopolysaccharide biosynthesis in Fibrobacter succinogenes subsp. succinogenes S85
Subsystem of KBase model GCF_000146505.1, a genome-scale metabolic model of Fibrobacter succinogenes subsp. succinogenes S85. It holds 18 reactions and 7 genes.
The model file names no subsystems; reactions are grouped by the subsystem or pathway that their identifiers have in BiGG, VMH, KEGG or MetaCyc, so a group may be only a fragment of its pathway.

reaction | equation | compartment | EC | gene rule | PMID
rxn06729_c0: (R)-3-Hydroxytetradecanoly-[acyl-carrier-protein]:UDP-N-acetyl-glucosamine 3-O-(3-hydroxytetradecanoyl)transferase | UDP-N-acetylglucosamine + H+ + HMA → UDP-3-O-(beta-hydroxymyristoyl)-N-acetylglucosamine + ACP | cytosol | 2.3.1.129 | FSU_RS09545 | -
rxn03146_c0: UDP-3-O-[(3R)-3-hydroxymyristoyl]-N-acetylglucosamine amidohydrolase | H2O + UDP-3-O-(beta-hydroxymyristoyl)-N-acetylglucosamine ⇌ Acetate + UDP-3-O-(beta-hydroxymyristoyl)-D-glucosamine | cytosol | 3.5.1.108 | FSU_RS01735 | -
rxn06723_c0: (3R)-3-hydroxymyristoyl-[acyl-carrier protein]:UDP-3-O-[(3R)-3-hydroxymyristoyl]-alpha-D-glucosamine N-acetyltransferase | UDP-3-O-(beta-hydroxymyristoyl)-D-glucosamine + HMA → UDP-2,3-bis(3-hydroxytetradecanoyl)glucosamine + ACP | cytosol | 2.3.1.191 | FSU_RS01740 | -
rxn03159_c0: UDP-2,3-bis(3-hydroxytetradecanoyl)glucosamine:2,3-bis-(3-hydroxytetradecanoyl)-alpha-D-glucosaminyl-1-phosphate 2,3-bis(3-hydroxytetradecanoyl)-glucosaminyltransferase | UDP-2,3-bis(3-hydroxytetradecanoyl)glucosamine + Lipid X ⇌ UDP + Lipid A disaccharide | cytosol | 2.4.1.182 | FSU_RS05340 | -
rxn03181_c0: ATP:2,3,2',3'-tetrakis(3-hydroxytetradecanoyl)-D-glucosaminyl-beta-D-1,6-glucosaminyl-alpha-phosphate 4-O'-phosphotransferase | ATP + Lipid A disaccharide → ADP + H+ + Lipid IV(A) | cytosol | 2.7.1.130 | - | -
rxn03182_c0: CMP-3-deoxy-D-manno-oct-2-ulosonate:lipid IVA 3-deoxy-D-manno-oct-2-ulosonate transferase | CMP-KDO + Lipid IV(A) ⇌ CMP + H+ + KDO-lipid IV(A) | cytosol | 2.4.99.12 | FSU_RS11670 | -
rxn03439_c0: CMP-3-deoxy-D-manno-oct-2-ulosonate:(KDO)-lipid IVA 3-deoxy-D-manno-oct-2-ulosonate transferase | CMP-KDO + KDO-lipid IV(A) ⇌ CMP + H+ + kdo2-lipid iva | cytosol | 2.4.99.13 | FSU_RS11670 | -
rxn06865_c0: Endotoxin Synthesis (lauroyl transferase) | kdo2-lipid iva + Dodecanoyl-ACP → Lauroyl-KDO2-lipid IV(A) + ACP | cytosol | 2.3.1.-, 2.3.1.241 | - | -
rxn06848_c0: Endotoxin Synthesis (myristoyl transferase) | Lauroyl-KDO2-lipid IV(A) + Myristoyl-ACP → kdo2-lipid a + ACP | cytosol | 2.3.1.- | - | -
rxn03130_c0: UDP-2,3-bis[(3R)-3-hydroxymyristoyl]-alpha-D-glucosamine 2,3-bis[(3R)-3-hydroxymyristoyl]-beta-D-glucosaminyl 1-phosphate phosphohydrolase | H2O + UDP-2,3-bis(3-hydroxytetradecanoyl)glucosamine → 2 H+ + UMP + Lipid X | cytosol | 3.6.1.54 | FSU_RS13360 | -
rxn02331_c0: phosphoenolpyruvate:D-arabinose-5-phosphate C-(1-carboxyvinyl)transferase (phosphate-hydrolysing, 2-carboxy-2-oxoethyl-forming) | H2O + Phosphoenolpyruvate + D-Arabinose5-phosphate → Phosphate + 3-Deoxy-D-manno-octulosonate8-phosphate | cytosol | 2.5.1.55, 4.1.2.16 | - | -
rxn02404_c0: 3-Deoxy-D-manno-octulosonate-8-phosphate 8-phosphohydrolase | H2O + 3-Deoxy-D-manno-octulosonate8-phosphate → Phosphate + KDO | cytosol | 3.1.3.45 | - | -
rxn02405_c0: CTP:3-deoxy-D-manno-octulosonate cytidylyltransferase | CTP + KDO → PPi + H+ + CMP-KDO | cytosol | 2.7.7.38 | FSU_RS14755 | -
rxn03917_c0: D-glycero-beta-D-manno-heptose-7-phosphate aldose-ketose-isomerase | Sedoheptulose7-phosphate → D-Glycero-D-manno-heptose7-phosphate | cytosol | 5.3.1.28 | - | -
rxn03918_c0: ATP:D-glycero-beta-D-manno-heptose 7-phosphate 1-phosphotransferase | ATP + D-Glycero-D-manno-heptose7-phosphate → ADP + H+ + D-Glycero-D-manno-heptose1-7-bisphosphate | cytosol | 2.7.1.167 | - | -
rxn03919_c0: D-glycero-beta-D-manno-heptose 1,7-bisphosphate 7-phosphohydrolase | H2O + D-Glycero-D-manno-heptose1-7-bisphosphate → Phosphate + D-Glycero-D-manno-heptose1-phosphate | cytosol | 3.1.3.82 | - | -
rxn03916_c0: ATP:D-glycero-beta-D-manno-heptose 1-phosphate adenylyltransferase | ATP + D-Glycero-D-manno-heptose1-phosphate → PPi + ADP-D-glycero-D-manno-heptose | cytosol | 2.7.7.70 | - | -
rxn03511_c0: ADP-D-glycero-D-manno-heptose 6-epimerase | ADP-D-glycero-D-manno-heptose → ADP-L-glycero-D-manno-heptose | cytosol | 5.1.3.20 | - | -